Generic genome-scale metabolic model of Homo sapiens (QuantitativeBiology/ai-hackathon-humangem): Fatty acid oxidation (part 3 of 3)
Organism: Homo sapiens
437 reactions and 70 genes.

295. ELOVL fatty acid elongase (MAR03410), EC 1.2.1.48
   3(S)-hydroxy-docosa-7,10,13,16,19-all-cis-pentaenoyl-CoA <-> 2-trans-7,10,13,16,19-all-cis-docosahexaenoyl-CoA + H2O  (endoplasmic reticulum)
   Genes: ELOVL1
   Evidence: PMID 10970790

296. ELOVL fatty acid elongase (2-trans-7,10,13,16,19-all-cis-docosahexaenoyl-CoA) (MAR03403), EC 1.14.11.18
   2-trans-7,10,13,16,19-all-cis-docosahexaenoyl-CoA + H+ + NADPH <-> (7Z,10Z,13Z,16Z,19Z)-docosapentaenoyl-CoA + NADP+  (endoplasmic reticulum)
   Genes: ELOVL1
   Evidence: PMID 10970790

297. 3-hydroxyacyl-CoA dehydrogenase ((7Z,10Z,13Z,16Z,19Z)-docosapentaenoyl-CoA) (MAR03415), EC 1.1.1.35
   (7Z,10Z,13Z,16Z,19Z)-docosapentaenoyl-CoA + H+ + malonyl-CoA -> 3-oxo-all-cis-6,9,12,15,18-tetracosapentaenoyl-CoA + CO2 + CoA  (endoplasmic reticulum)
   Genes: ELOVL5 or ELOVL1 or ELOVL6 or ELOVL2
   Evidence: PMID 10970790
   MetaNetX MNXR103801

298. ELOVL fatty acid elongase (3-oxo-all-cis-6,9,12,15,18-tetracosapentaenoyl-CoA) (MAR03417), EC 1.3.3.6
   3-oxo-all-cis-6,9,12,15,18-tetracosapentaenoyl-CoA + H+ + NADPH <-> 3(S)-hydroxy-tetracosa-9,12,15,18,21-all-cis-pentaenoyl-CoA + NADP+  (endoplasmic reticulum)
   Genes: ELOVL1
   Evidence: PMID 10970790
   MetaNetX MNXR103802

299. ELOVL fatty acid elongase (MAR03418), EC 4.2.1.17
   3(S)-hydroxy-tetracosa-9,12,15,18,21-all-cis-pentaenoyl-CoA <-> 2-trans-9,12,15,18,21-all-cis-tetracosahexaenoyl-CoA + H2O  (endoplasmic reticulum)
   Genes: ELOVL1
   Evidence: PMID 10970790

300. ELOVL fatty acid elongase (2-trans-9,12,15,18,21-all-cis-tetracosahexaenoyl-CoA) (MAR03412), EC 2.3.1.199
   2-trans-9,12,15,18,21-all-cis-tetracosahexaenoyl-CoA + H+ + NADPH <-> (9Z,12Z,15Z,18Z,21Z)-tetracosapentaenoyl-CoA + NADP+  (endoplasmic reticulum)
   Genes: ELOVL1
   Evidence: PMID 10970790

301. (4Z,7Z,10Z,13Z,16Z,19Z)-docosahexaenoyl-CoA reduction (MAR03437)
   (4Z,7Z,10Z,13Z,16Z,19Z)-docosahexaenoyl-CoA + 3 H+ + NADPH <-> (7Z,10Z,13Z,16Z)-docosatetraenoyl-CoA + NADP+  (cytosol)
   Evidence: PMID 10970790
   MetaNetX MNXR206633

302. ELOVL fatty acid elongase ((7Z,10Z,13Z,16Z)-docosatetraenoyl-CoA) (MAR03439), EC 2.3.1.199
   (7Z,10Z,13Z,16Z)-docosatetraenoyl-CoA + malonyl-CoA -> 3-oxo-all-cis-6,9,12,15,18-tetracosapentaenoyl-CoA + CO2 + CoA + H+  (cytosol)
   Genes: ELOVL5 or ELOVL4 or ELOVL6 or ELOVL2
   Evidence: PMID 10970790

303. ELOVL fatty acid elongase ((4Z,7Z,10Z,13Z,16Z,19Z)-docosahexaenoyl-CoA) (MAR03438), EC 2.3.1.199
   (4Z,7Z,10Z,13Z,16Z,19Z)-docosahexaenoyl-CoA + 3 H+ + NADPH <-> (7Z,10Z,13Z,16Z)-docosatetraenoyl-CoA + NADP+  (endoplasmic reticulum)
   Genes: ELOVL1
   Evidence: PMID 10970790
   MetaNetX MNXR206633

304. ELOVL fatty acid elongase ((7Z,10Z,13Z,16Z)...) (MAR03440), EC 1.1.1.50
   (7Z,10Z,13Z,16Z)-docosatetraenoyl-CoA + malonyl-CoA -> 3-oxo-all-cis-6,9,12,15,18-tetracosapentaenoyl-CoA + CO2 + CoA + H+  (endoplasmic reticulum)
   Genes: ELOVL5 or ELOVL1 or ELOVL6 or ELOVL2
   Evidence: PMID 10970790

305. 3beta-hydroxy-Delta(5)-steroid dehydrogenase (arachidonyl-CoA) (MAR03443), EC 1.1.1.145
   arachidonoyl-CoA + H+ + malonyl-CoA -> 3-oxo-docosa-7,10,13,16-all-cis-tetraenoyl-CoA + CO2 + CoA  (endoplasmic reticulum)
   Genes: ELOVL5 or ELOVL1 or ELOVL6 or ELOVL2
   Evidence: PMID 10970790

306. ELOVL fatty acid elongase (3-oxo-docosa-7,10,13,16-all-cis-tetraenoyl-CoA) (MAR03451), EC 2.3.1.199
   3-oxo-docosa-7,10,13,16-all-cis-tetraenoyl-CoA + H+ + NADPH <-> 3(S)-hydroxy-docosa-7,10,13,16-all-cis-tetraenoyl-CoA + NADP+  (endoplasmic reticulum)
   Genes: ELOVL1
   Evidence: PMID 10970790

307. ELOVL fatty acid elongase (MAR03465), EC 2.3.1.199
   3(S)-hydroxy-docosa-7,10,13,16-all-cis-tetraenoyl-CoA <-> (2E,7Z,10Z,13Z,16Z)-docosapentaenoyl-CoA + H2O  (endoplasmic reticulum)
   Genes: ELOVL1
   Evidence: PMID 10970790

308. ELOVL fatty acid elongase (linoleoyl-CoA) (MAR03485), EC 2.3.1.199
   H+ + linoleoyl-CoA + malonyl-CoA -> 3-oxoeicosa-cis,cis-11,14-dienoyl-CoA + CO2 + CoA  (endoplasmic reticulum)
   Genes: ELOVL5 or ELOVL1 or ELOVL6 or ELOVL2
   Evidence: PMID 10970790

309. ELOVL fatty acid elongase (3-oxoeicosa-cis,cis-11,14-dienoyl-CoA) (MAR03487), EC 2.3.1.199
   3-oxoeicosa-cis,cis-11,14-dienoyl-CoA + H+ + NADPH <-> (3S)-hydroxy-eicosa-cis,cis-11,14-dienoyl-CoA + NADP+  (endoplasmic reticulum)
   Genes: ELOVL1
   Evidence: PMID 10970790

310. ELOVL fatty acid elongase ((3S)-hydroxy-eicosa-cis,cis-11,14-dienoyl-CoA) (MAR03490), EC 2.3.1.199
   (3S)-hydroxy-eicosa-cis,cis-11,14-dienoyl-CoA <-> H2O + trans,cis,cis-2,11,14-eicosatrienoyl-CoA  (endoplasmic reticulum)
   Genes: ELOVL1
   Evidence: PMID 10970790

311. ELOVL fatty acid elongase (trans,cis,cis-2,11,14-eicosatrienoyl-CoA) (MAR03492), EC 2.3.1.199
   H+ + NADPH + trans,cis,cis-2,11,14-eicosatrienoyl-CoA <-> (11Z,14Z)-eicosadienoyl-CoA + NADP+  (endoplasmic reticulum)
   Genes: ELOVL1
   Evidence: PMID 10970790

312. enoyl-CoA hydratase (MAR03756), EC 4.2.1.17
   3alpha,7alpha,12alpha-trihydroxy-5beta-cholest-24-enoyl-CoA + H2O <-> 24(R),25(R)-varanoyl-CoA  (peroxisome)
   Genes: EHHADH
   Evidence: PMID 10709654

313. 3-hydroxyacyl-CoA dehydrogenase (MAR03764), EC 1.1.1.35
   NAD+ + 24(R),25(R)-varanoyl-CoA <-> 3alpha,7alpha,12alpha-trihydroxy-5beta-24-oxocholestanoyl-CoA + H+ + NADH  (peroxisome)
   Genes: EHHADH or HSD17B4
   Evidence: PMID 10709654
   MetaNetX MNXR103850

314. 3-hydroxyacyl-CoA dehydrogenase (MAR03758), EC 1.1.1.35
   NAD+ + 24(R),25(R)-varanoyl-CoA <-> 3alpha,7alpha,12alpha-trihydroxy-5beta-24-oxocholestanoyl-CoA + H+ + NADH  (cytosol)
   Evidence: PMID 10709654
   MetaNetX MNXR103850

315. acyl-CoA oxidase (MAR04001), EC 1.3.3.6
   FAD + cis-6-dodecenoyl-CoA -> FADH2 + trans,cis-lauro-2,6-dienoyl-CoA  (peroxisome)
   Genes: ACOX3 or ACOX1 or ACOX2
   Evidence: PMID 11356164, 7775433

316. acyl-CoA oxidase (MAR04003), EC 1.3.3.6
   4-cis-decenoyl-CoA + O2 -> H2O2 + 2-trans-4-cis-decadienoyl-CoA  (mitochondria)
   Genes: ACOX1
   Evidence: PMID 11356164, 7775433

317. Reduction (C10:2->C10:1), Mitochondrial (MAR04970), EC 1.3.1.124
   H+ + NADPH + 2-trans-4-cis-decadienoyl-CoA -> NADP+ + trans-3-decenoyl-CoA  (mitochondria)
   Genes: DECR1
   Evidence: PMID 7818482

318. transport of 2-methylcrotonoyl-CoA into cytosol (MAR04438)
   tiglyl-CoA [mitochondria] <-> tiglyl-CoA [cytosol]
   Genes: DBI
   Evidence: PMID 20511713, 11859412, 16908521, 8001684
   MetaNetX MNXR190424

319. transport of (R)-3-hydroxybutanoyl-CoA into cytosol (MAR04439)
   (R)-3-hydroxybutanoyl-CoA [mitochondria] <-> (R)-3-hydroxybutanoyl-CoA [cytosol]
   Genes: DBI
   Evidence: PMID 20511713, 11859412, 16908521, 8001684
   MetaNetX MNXR94892

320. Transport of Decanoate (N-C10:0) into the E.R. by Diffusion (MAR04783)
   decanoic acid [cytosol] <-> decanoic acid [endoplasmic reticulum]
   Evidence: PMID 20086080, 16829065, 19801636, 10446294
   MetaNetX MNXR97181

321. Fatty Acid Omega Oxidation (Mc10->W-Ohmc10), Endoplasmatic Reticulum (MAR06348), EC 1.14.14.-
   decanoic acid + H+ + NADPH + O2 -> H2O + NADP+ + 10-hydroxydecanoic acid  (endoplasmic reticulum)
   Genes: CYP4F2 and CYP4F3
   Evidence: PMID 8596483
   MetaNetX MNXR99380

322. Transport of W-Hydroxydecanoic Acid by Diffusion (MAR06724)
   10-hydroxydecanoic acid [endoplasmic reticulum] <-> 10-hydroxydecanoic acid [cytosol]
   Evidence: PMID 10331655, 11478366
   MetaNetX MNXR102185

323. Fatty Acid Omega Oxidation (W-Ohmc10->Dc10) (MAR06376)
   H2O + 2 NAD+ + 10-hydroxydecanoic acid -> 3 H+ + 2 NADH + sebacic acid  (cytosol)
   Genes: ALDH3A2 and ADH5
   MetaNetX MNXR99381

324. Activation of Sebacic Acidd (MAR06804)
   ATP + CoA + sebacic acid -> AMP + PPi + sebacoyl-CoA  (cytosol)
   Evidence: PMID 16103133
   Rhea 40287; MetaNetX MNXR104305

325. Transport of Sebacic Acid into Cytosol (Diffusion) (MAR06805)
   sebacic acid [peroxisome] <-> sebacic acid [cytosol]
   Genes: PXMP2
   Evidence: PMID 20086080, 16829065, 19801636, 10446294, 19352492
   MetaNetX MNXR104306
   Note: PXMP2 forms a non-selective pore in the peroxisomal membrane; Pxmp2-/- mice keep part of this permeability (PMID:19352492)

326. Absorption Or Uptake of 13-Docosenoic Acid into Cells (MAR04805)
   ATP [cytosol] + cis-erucic acid [extracellular] + CoA [cytosol] -> AMP [cytosol] + PPi [cytosol] + 13-docosenoyl-CoA [cytosol]
   Genes: SLC27A5 or SLC27A6 or SLC27A1 or SLC27A2 or SLC27A3 or SLC27A4
   Evidence: PMID 16868315, 17901542, 16357361, 17495600

327. Transport of Docosanoic Acid by Diffusion (MAR04807)
   behenic acid [cytosol] <-> behenic acid [endoplasmic reticulum]
   Evidence: PMID 10331655, 11478365
   MetaNetX MNXR97682

328. Fatty Acid Omega Oxidation by Hydroxylases (C22->C22Dc), Endoplasmatic Reticulum (MAR05425), EC 1.14.14.-
   behenic acid + 2 H+ + 3 NADPH + 3 O2 -> 4 H2O + 3 NADP+ + docosanedioic acid  (endoplasmic reticulum)
   Genes: CYP4F2 and CYP4F3
   Evidence: PMID 15716582, 19783438
   MetaNetX MNXR157397

329. Transport of Docosanedioic Acid by Diffusion (MAR04809)
   docosanedioic acid [endoplasmic reticulum] <-> docosanedioic acid [cytosol]
   Evidence: PMID 10331655, 11478366
   MetaNetX MNXR155973

330. Excretion of Docosanedioic Acid (MAR04813)
   docosanedioic acid [cytosol] <-> docosanedioic acid [extracellular]
   Evidence: PMID 15716582
   MetaNetX MNXR155973

331. Fatty Acid Omega Oxidation (C22->W-Ohc22), Endoplasmatic Reticulum (MAR05427), EC 1.14.14.-
   behenic acid + H+ + NADPH + O2 -> H2O + NADP+ + 22-hydroxydocosanoic acid  (endoplasmic reticulum)
   Genes: CYP4F2 and CYP4F3
   Evidence: PMID 15716582, 19783438
   KEGG R09454; MetaNetX MNXR112877

332. Transport of W-Hydroxydocosanoic Acid by Diffusion (MAR06769)
   22-hydroxydocosanoic acid [endoplasmic reticulum] <-> 22-hydroxydocosanoic acid [cytosol]
   Evidence: PMID 10331655, 11478366
   MetaNetX MNXR160177

333. Fatty Acid Omega Oxidation (W-Ohc22->C22Dc) (MAR06350)
   H2O + 2 NAD+ + 22-hydroxydocosanoic acid -> 3 H+ + 2 NADH + docosanedioic acid  (cytosol)
   Genes: ALDH3A2 and ADH5
   Evidence: PMID 15716582
   MetaNetX MNXR157417

334. Fatty Acid Beta Oxidation (C10:1->C8:0), Peroxisomal (MAR04968)
   (2E)-decenoyl-CoA + CoA + H2O + NAD+ -> acetyl-CoA + H+ + NADH + octanoyl-CoA  (peroxisome)
   Genes: ACAA1 and EHHADH and HSD17B4
   Evidence: PMID 20558530
   MetaNetX MNXR157316

335. Fatty Acid Beta Xoidation (C12:1->C10), Peroxisomal (MAR05069)
   (2E)-dodecenoyl-CoA + CoA + H2O + NAD+ -> acetyl-CoA + decanoyl-CoA + H+ + NADH  (peroxisome)
   Genes: ACAA1 and EHHADH and HSD17B4
   Evidence: PMID 10709653, 11296696, 11330072, 16766224
   MetaNetX MNXR157327

336. Fatty Acid Beta Oxidation (C16->C14), Mitochondrial (MAR05325)
   CoA + FAD + H2O + NAD+ + palmitoyl-CoA -> acetyl-CoA + FADH2 + H+ + myristoyl-CoA + NADH  (mitochondria)
   Genes: ACADVL and HADHA and HADHB
   Evidence: PMID 20195903, 20490924, 17143551
   MetaNetX MNXR99295

337. Beta Oxidation of Long Chain Fatty Acid (MAR00752), EC 1.3.8.7
   6 CoA + 6 FAD + 6 H2O + myristoyl-CoA + 6 NAD+ -> 7 acetyl-CoA + 6 FADH2 + 6 H+ + 6 NADH  (mitochondria)
   Genes: ACADM or ACADS
   Evidence: PMID 2565344
   MetaNetX MNXR99281

338. trans-tetradec-2-enoyl-CoA reductase (MAR02183), EC 1.3.1.38
   myristoyl-CoA + NADP+ <-> (2E)-tetradecenoyl-CoA + H+ + NADPH  (mitochondria)
   Genes: MECR
   Evidence: PMID 12654921
   Rhea 44968; KEGG R03989; MetaNetX MNXR105364

339. Fatty Acid Beta Oxidation (C14->C12), Mitochondrial (MAR05179)
   CoA + FAD + H2O + myristoyl-CoA + NAD+ -> acetyl-CoA + FADH2 + H+ + lauroyl-CoA + NADH  (mitochondria)
   Genes: ACADVL and HADHA and HADHB
   Evidence: PMID 20195903, 20490924, 17143551
   MetaNetX MNXR99282

340. trans-dodec-2-enoyl-CoA reductase (MAR02149), EC 1.3.1.38
   lauroyl-CoA + NADP+ <-> (2E)-dodecenoyl-CoA + H+ + NADPH  (mitochondria)
   Genes: MECR
   Evidence: PMID 12654921
   Rhea 44964; KEGG R03856; MetaNetX MNXR190551

341. Fatty Acid Beta Oxidation (C12->C10), Mitochondrial (MAR05095)
   CoA + FAD + H2O + lauroyl-CoA + NAD+ -> acetyl-CoA + decanoyl-CoA + FADH2 + H+ + NADH  (mitochondria)
   Genes: ACADM and ECHS1 and HADH and ACAA2
   Evidence: PMID 20195903, 20490924, 17143551
   MetaNetX MNXR99273

342. trans-dec-2-enoyl-CoA reductase (MAR02187), EC 1.3.1.38
   decanoyl-CoA + NADP+ <-> (2E)-decenoyl-CoA + H+ + NADPH  (mitochondria)
   Genes: MECR
   Evidence: PMID 12654921
   Rhea 44963, 44960; KEGG R04753; MetaNetX MNXR148962

343. Fatty Acid Beta Oxidation (C12->Ohc12), Mitochondrial (MAR05098)
   FAD + H2O + lauroyl-CoA -> (S)-3-hydroxydodecanoyl-CoA + FADH2  (mitochondria)
   Genes: ACADM and ECHS1
   Evidence: PMID 1730577
   MetaNetX MNXR157331

344. diazepam binding inhibitor, acyl-CoA binding protein (MAR06489)
   (S)-3-hydroxydodecanoyl-CoA [mitochondria] <-> (S)-3-hydroxydodecanoyl-CoA [cytosol]
   Genes: DBI
   Evidence: PMID 20511713, 11859412, 16908521, 8001684
   MetaNetX MNXR188225

345. Fatty Acid Beta Oxidation (C14->C14Oh), Mitochondrial (MAR05181)
   FAD + H2O + myristoyl-CoA -> (S)-3-hydroxytetradecanoyl-CoA + FADH2  (mitochondria)
   Genes: ACADVL and HADHA
   Evidence: PMID 11427448
   MetaNetX MNXR157344

346. diazepam binding inhibitor, acyl-CoA binding protein (MAR06586)
   (S)-3-hydroxytetradecanoyl-CoA [mitochondria] <-> (S)-3-hydroxytetradecanoyl-CoA [cytosol]
   Genes: DBI
   Evidence: PMID 20511713, 11859412, 16908521, 8001684
   MetaNetX MNXR188243

347. Fatty Acid Beta Oxidation (C16->C16Oh), Mitochondrial (MAR05329)
   FAD + H2O + palmitoyl-CoA -> FADH2 + 3-hydroxyhexadecanoyl-CoA  (mitochondria)
   Genes: ACADVL and HADHA
   Evidence: PMID 9510849, 10657369
   MetaNetX MNXR204766

348. Transport of 3-Hydroxyhexadecanoylcoa from Mitochondria into the Cytosol (MAR06491)
   3-hydroxyhexadecanoyl-CoA [mitochondria] <-> 3-hydroxyhexadecanoyl-CoA [cytosol]
   Genes: DBI
   Evidence: PMID 20511713, 11859412, 16908521, 8001684
   MetaNetX MNXR188228

349. Fatty Acid Omega Oxidation (C16->W-Ohc16), Endoplasmatic Reticulum (MAR05341), EC 1.14.14.-
   H+ + NADPH + O2 + palmitate -> 16-hydroxyhexadecanoic acid + H2O + NADP+  (endoplasmic reticulum)
   Genes: CYP4F2 and CYP4F3
   Evidence: PMID 4703570, 9827430, 15060085
   MetaNetX MNXR99233

350. Transport of W-Hydroxypalmitic Acid by Diffusion (MAR06773)
   16-hydroxyhexadecanoic acid [endoplasmic reticulum] <-> 16-hydroxyhexadecanoic acid [cytosol]
   Evidence: PMID 10331655, 11478366
   MetaNetX MNXR105220

351. Fatty Acid Omega Oxidation (W-Ohc16->C16Dc) (MAR06349)
   16-hydroxyhexadecanoic acid + H2O + 2 NAD+ -> 3 H+ + 2 NADH + Hexadecanediocacid  (cytosol)
   Genes: ALDH3A2 and ADH5
   Evidence: PMID 15060085, 4062873
   MetaNetX MNXR157416

352. Transport of Hexadecanedioc Acid by Diffusion (MAR06498)
   Hexadecanediocacid [cytosol] <-> Hexadecanediocacid [endoplasmic reticulum]
   Evidence: PMID 10331655, 11478366
   MetaNetX MNXR156818

353. Fatty Acid Activation (C16Dc), Endoplasmatic Reticulum (MAR05334), EC 6.2.1.3
   ATP + CoA + Hexadecanediocacid -> AMP + PPi + hexadecanedioyl-CoA  (endoplasmic reticulum)
   Genes: ACSL5
   Evidence: PMID 15060085, 4062873
   Rhea 40295; MetaNetX MNXR190350

354. Transport of Hexadecanedioyl Coa (MAR06499)
   hexadecanedioyl-CoA [endoplasmic reticulum] <-> hexadecanedioyl-CoA [cytosol]
   Genes: DBI
   Evidence: PMID 20511713, 11859412, 16908521, 8001684
   MetaNetX MNXR158156

355. Transport of Hexadecanedioyl Coa (MAR06502)
   hexadecanedioyl-CoA [endoplasmic reticulum] -> hexadecanedioyl-CoA [peroxisome]
   Genes: DBI
   Evidence: PMID 20511713, 11859412, 16908521, 8001684
   MetaNetX MNXR158156

356. Fatty Acid Beta Oxidation (C16Dc->C14Dc), Peroxisomal (MAR05331)
   CoA + FAD + H2O + NAD+ + hexadecanedioyl-CoA -> acetyl-CoA + FADH2 + H+ + NADH + tetradecanedioyl-CoA  (peroxisome)
   Genes: ACAA1 and EHHADH and HSD17B4 and ACOX1
   Evidence: PMID 15060085, 9827430

357. Fatty Acid Beta Oxidation (C14Dc->C12Dc), Peroxisomal (MAR05182)
   CoA + FAD + H2O + NAD+ + tetradecanedioyl-CoA -> acetyl-CoA + FADH2 + H+ + NADH + dodecanedioyl-CoA  (peroxisome)
   Genes: ACAA1 and EHHADH and HSD17B4 and ACOX1
   Evidence: PMID 15060085, 9827430, 12651823

358. Thioesterification of dodecanedioyl-CoA for Release into Cytosol (MAR04509), EC 3.1.2.-
   H2O + dodecanedioyl-CoA -> CoA + H+ + dodecanedioic acid  (peroxisome)
   Genes: ACOT8
   Evidence: PMID 15007068, 18538142, 16141203
   Rhea 40595; MetaNetX MNXR190356

359. Transport of dodecanedioic acid by Diffusion (MAR04515)
   dodecanedioic acid [peroxisome] <-> dodecanedioic acid [cytosol]
   Genes: PXMP2
   Evidence: PMID 20086080, 16829065, 19801636, 10446294, 19352492
   MetaNetX MNXR154976
   Note: PXMP2 forms a non-selective pore in the peroxisomal membrane; Pxmp2-/- mice keep part of this permeability (PMID:19352492)

360. Activation of dodecanedioic acid (MAR04511)
   ATP + CoA + dodecanedioic acid -> AMP + PPi + dodecanedioyl-CoA  (cytosol)
   Evidence: PMID 16103133
   Rhea 40239; MetaNetX MNXR190346

361. Fatty Acid Beta Oxidation (C12Dc->C10Dc), Peroxisomal (MAR05100)
   CoA + FAD + H2O + NAD+ + dodecanedioyl-CoA -> acetyl-CoA + FADH2 + H+ + NADH + sebacoyl-CoA  (peroxisome)
   Genes: ACAA1 and EHHADH and HSD17B4 and ACOX1
   Evidence: PMID 15060085, 9827430, 20543534

362. Fatty Acid Beta Oxidation (C10Dc->C8Dc) (MAR05026)
   CoA + FAD + H2O + NAD+ + sebacoyl-CoA -> acetyl-CoA + FADH2 + H+ + NADH + suberyl-CoA  (peroxisome)
   Genes: ACAA1 and EHHADH and HSD17B4 and ACOX1
   Evidence: PMID 15060085, 9827430

363. Fatty Acid Beta Oxidation (C8Dc->C6Dc), Peroxisomal (MAR06345)
   CoA + FAD + H2O + NAD+ + suberyl-CoA -> acetyl-CoA + FADH2 + H+ + NADH + adipoyl-CoA  (peroxisome)
   Genes: ACAA1 and EHHADH and HSD17B4 and ACOX1
   Evidence: PMID 15060085, 9827430

364. Production of Adipoyl Carnitine (MAR04445), EC 2.3.1.137
   L-carnitine + adipoyl-CoA <-> CoA + Adipoyl Carnitine  (peroxisome)
   Genes: CROT
   Evidence: PMID 15060085, 18264800, 20560540
   MetaNetX MNXR95475

365. Thioesterification of adipoyl-CoA for Release into Cytosol (MAR04447), EC 3.1.2.-
   H2O + adipoyl-CoA -> CoA + H+ + adipic acid  (peroxisome)
   Genes: ACOT8
   Evidence: PMID 15007068, 18538142, 16141203
   Rhea 40583; MetaNetX MNXR190603

366. Transport into Cytosol (Diffusion) (MAR04443)
   adipic acid [peroxisome] <-> adipic acid [cytosol]
   Genes: PXMP2
   Evidence: PMID 20086080, 16829065, 19801636, 10446294, 19352492
   MetaNetX MNXR95474
   Note: PXMP2 forms a non-selective pore in the peroxisomal membrane; Pxmp2-/- mice keep part of this permeability (PMID:19352492)

367. Activation of adipic acid for Formation of Adipoyl Carnitine (MAR04441)
   ATP + CoA + adipic acid -> AMP + PPi + adipoyl-CoA  (cytosol)
   Evidence: PMID 16103133
   KEGG R06944; MetaNetX MNXR190601

368. Fatty Acid Beta Oxidation (C6Dc->C4Dc), Peroxisomal (MAR06285)
   CoA + FAD + H2O + NAD+ + adipoyl-CoA -> acetyl-CoA + FADH2 + H+ + NADH + succinyl-CoA  (peroxisome)
   Genes: (ACOX1 or ACOX3) and (EHHADH or HSD17B4) and (ACAA1 or SCP2)
   Evidence: PMID 15060085, 9827430

369. Production of Succinyl Carnitine (MAR06847), EC 2.3.1.137
   L-carnitine + succinyl-CoA <-> CoA + Succinyl Carnitine  (peroxisome)
   Genes: CROT
   Evidence: PMID 15060085, 18264800, 20560540
   MetaNetX MNXR104616

370. thioesterification of succinyl-CoA for release into cytosol (MAR06852), EC 3.1.2.-
   H2O + succinyl-CoA -> CoA + H+ + succinate  (peroxisome)
   Genes: ACOT8 or ACOT4
   Evidence: PMID 15007068, 18538142, 16141203
   Rhea 11517, 11516; KEGG R00407; MetaNetX MNXR188876

371. Formation of 3-Hydroxy-Adipoyl Coa (MAR11529), EC 1.3.3.6, 4.2.1.17
   FAD + H2O + adipoyl-CoA -> FADH2 + 3-hydroxy-adipoyl-CoA  (peroxisome)
   Genes: (EHHADH and ACOX1) or (ECH1 and ACOX1)
   Evidence: PMID 2739576
   Note: https://www.springer.com/gp/book/9789400957800

372. Formation of 3-Hydroxy-Adipate (MAR11530)
   H2O + 3-hydroxy-adipoyl-CoA -> CoA + H+ + 3-Hydroxy-Adipate  (peroxisome)
   Evidence: PMID 2739576
   Note: https://www.springer.com/gp/book/9789400957800

373. Thioesterification of suberyl-CoA for Release into Cytosol (MAR06777), EC 3.1.2.-
   H2O + suberyl-CoA -> CoA + H+ + suberic acid  (peroxisome)
   Genes: ACOT8
   Evidence: PMID 15007068, 18538142, 16141203
   Rhea 40587; MetaNetX MNXR188828

374. Transport of suberic acid into Cytosol (Diffusion) (MAR06821)
   suberic acid [peroxisome] <-> suberic acid [cytosol]
   Genes: PXMP2
   Evidence: PMID 20086080, 16829065, 19801636, 10446294, 19352492
   MetaNetX MNXR104609
   Note: PXMP2 forms a non-selective pore in the peroxisomal membrane; Pxmp2-/- mice keep part of this permeability (PMID:19352492)

375. Activation of suberic acid for Formation of Suberyl Carnitine (MAR06833)
   ATP + CoA + suberic acid -> AMP + PPi + suberyl-CoA  (cytosol)
   Evidence: PMID 16103133
   Rhea 49600; MetaNetX MNXR188874

376. Production of Suberyl Carnitine (MAR06832), EC 2.3.1.137
   L-carnitine + suberyl-CoA <-> CoA + Suberyl Carnitine  (peroxisome)
   Genes: CROT
   Evidence: PMID 15060085, 18264800, 20560540
   MetaNetX MNXR96430

377. Formation of 3-Hydoxy-Suberyl Coa (MAR11539), EC 1.3.3.6, 4.2.1.17
   FAD + H2O + suberyl-CoA -> FADH2 + 3-hydoxy-suberyl-CoA  (peroxisome)
   Genes: (ACOX1 or ACOX3) and (EHHADH or HSD17B4)

378. Formation of 3-hydoxy-suberic acid (MAR11540)
   H2O + 3-hydoxy-suberyl-CoA -> CoA + H+ + 3-hydoxy-suberic acid  (peroxisome)

379. Production of Sebacoyl Carnitine (MAR06809), EC 2.3.1.137
   L-carnitine + sebacoyl-CoA <-> CoA + Sebacoyl Carnitine  (peroxisome)
   Genes: CROT
   Evidence: PMID 15060085, 18264800, 20560540
   MetaNetX MNXR96375

380. Thioesterification of Sebacoylcoa for Release into Cytosol (MAR06810), EC 3.1.2.-
   H2O + sebacoyl-CoA -> CoA + H+ + sebacic acid  (peroxisome)
   Genes: ACOT8
   Evidence: PMID 15007068, 18538142, 16141203
   Rhea 40591; MetaNetX MNXR104307

381. Formation of 3-Hydroxy-Sebacoyl Coa (MAR11534), EC 1.3.3.6, 4.2.1.17
   FAD + H2O + sebacoyl-CoA -> FADH2 + 3-hydroxy-sebacoyl-CoA  (peroxisome)
   Genes: (EHHADH and ACOX1) or (ECH1 and ACOX1)
   Evidence: PMID 8295400, 14708889, 1444166

382. Formation of 3-hydroxy-sebacic acid (MAR11535)
   H2O + 3-hydroxy-sebacoyl-CoA -> CoA + H+ + 3-hydroxy-sebacic acid  (peroxisome)
   Evidence: PMID 8295400, 14708889, 1444166
   MetaNetX MNXR203985

383. Production of Dodecanedioyl Carnitine (MAR05106), EC 2.3.1.137
   L-carnitine + dodecanedioyl-CoA <-> CoA + Dodecanedioyl Carnitine  (peroxisome)
   Genes: CROT
   Evidence: PMID 15060085, 18264800, 20560540

384. Fatty Acid Beta Oxidation (C17->C15), Mitochondrial (MAR05343)
   CoA + FAD + H2O + heptadecanoyl-CoA + NAD+ -> acetyl-CoA + FADH2 + H+ + NADH + pentadecanoyl-CoA  (mitochondria)
   Genes: ACADVL and HADHA and HADHB
   Evidence: PMID 18391478
   MetaNetX MNXR99311

385. Beta Oxidation of Long Chain Fatty Acid (Odd Chain) (MAR00755), EC 1.3.8.7
   6 CoA + 6 FAD + 6 H2O + 6 NAD+ + pentadecanoyl-CoA -> 6 acetyl-CoA + 6 FADH2 + 6 H+ + 6 NADH + propanoyl-CoA  (mitochondria)
   Genes: ACADM or ACADS
   Evidence: PMID 2565344
   MetaNetX MNXR99291

386. Fatty Acid Beta Oxidation (C15->C13), Mitochondrial (MAR05185)
   CoA + FAD + H2O + NAD+ + pentadecanoyl-CoA -> acetyl-CoA + FADH2 + H+ + NADH + tridecanoyl-CoA  (mitochondria)
   Genes: ACADVL and HADHA and HADHB
   Evidence: PMID 18391478

387. Fatty Acid Beta Oxidation (C13->C11), Mitochondrial (MAR05110)
   CoA + FAD + H2O + NAD+ + tridecanoyl-CoA -> acetyl-CoA + FADH2 + H+ + NADH + undecanoyl-CoA  (mitochondria)
   Genes: ACADVL and HADHA and HADHB
   Evidence: PMID 18391478
   MetaNetX MNXR157335

388. Fatty Acid Beta Oxidation (C11->C9), Mitochondrial (MAR05030)
   CoA + FAD + H2O + NAD+ + undecanoyl-CoA -> acetyl-CoA + FADH2 + H+ + NADH + nonanoyl-CoA  (mitochondria)
   Genes: ACADM and ECHS1 and HADH and ACAA2
   Evidence: PMID 18391478
   MetaNetX MNXR157325

389. Fatty Acid Beta Oxidation (C9->C7), Mitochondrial (MAR06347)
   CoA + FAD + H2O + NAD+ + nonanoyl-CoA -> acetyl-CoA + FADH2 + H+ + heptanoyl-CoA + NADH  (mitochondria)
   Genes: ACADM and ECHS1 and HADH and ACAA2
   Evidence: PMID 18391478
   MetaNetX MNXR157415

390. Fatty Acid Beta Oxidation (C7->C5), Mitochondrial (MAR06319)
   CoA + FAD + H2O + heptanoyl-CoA + NAD+ -> acetyl-CoA + FADH2 + H+ + NADH + pentanoyl-CoA  (mitochondria)
   Genes: ACADM and ECHS1 and HADH and ACAA2
   Evidence: PMID 18391478
   MetaNetX MNXR157409

391. Fatty Acid Beta Oxidation (C5->C3), Mitochondrial (MAR05988)
   CoA + FAD + H2O + NAD+ + pentanoyl-CoA -> acetyl-CoA + FADH2 + H+ + NADH + propanoyl-CoA  (mitochondria)
   Genes: ACADS and ECHS1 and HADH and ACAA2
   Evidence: PMID 10200137
   MetaNetX MNXR157401

392. Fatty Acid Beta Oxidation (C22:5->C22:6), Mitochondrial (MAR05380), EC 1.3.8.-
   (4Z,7Z,10Z,13Z,16Z)-docosapentaenoyl-CoA + FAD -> FADH2 + 2,4,7,10,13,16-docosahexenoyl-CoA  (mitochondria)
   Genes: ACADVL
   Evidence: PMID 17374501
   MetaNetX MNXR157388

393. Fatty Acid Beta Oxidation (C22:6->C22:5), Mitochondrial (MAR05404), EC 1.3.1.124
   H+ + NADPH + 2,4,7,10,13,16-docosahexenoyl-CoA -> NADP+ + 3,7,10,13,16-docosapentenoyl-CoA  (mitochondria)
   Genes: DECR1
   Evidence: PMID 7818482
   MetaNetX MNXR157392

394. Isomerization (C22:5), Mitochondrial (MAR05383), EC 5.3.3.8
   3,7,10,13,16-docosapentenoyl-CoA -> (2E,7Z,10Z,13Z,16Z)-docosapentaenoyl-CoA  (mitochondria)
   Genes: ECI1
   Evidence: PMID 15351645
   MetaNetX MNXR157390

395. Fatty Acid Beta Oxidation (C22:5->C20:4), Mitochondrial (MAR05378)
   (2E,7Z,10Z,13Z,16Z)-docosapentaenoyl-CoA + CoA + H2O + NAD+ -> acetyl-CoA + arachidonoyl-CoA + H+ + NADH  (mitochondria)
   Genes: HADHA and HADHB
   Evidence: PMID 20195903, 20490924, 17143551
   MetaNetX MNXR157387

396. Fatty Acid Beta Oxidation (C22:6->C22:7), Mitochondrial (MAR05408), EC 1.3.8.-
   (4Z,7Z,10Z,13Z,16Z,19Z)-docosahexaenoyl-CoA + FAD -> FADH2 + 2,4,7,10,13,16,19-docosaheptenoyl-CoA  (mitochondria)
   Genes: ACADVL
   Evidence: PMID 17374501
   MetaNetX MNXR204790

397. Fatty Acid Beta Oxidation (C22:7->C22:6), Mitochondrial (MAR05412), EC 1.3.1.124
   H+ + NADPH + 2,4,7,10,13,16,19-docosaheptenoyl-CoA -> NADP+ + 3,7,10,13,16,19-docosahexenoyl-CoA  (mitochondria)
   Genes: DECR1
   Evidence: PMID 7818482
   MetaNetX MNXR204791

398. Isomerization (C22:6), Mitochondrial (MAR05410), EC 5.3.3.8
   3,7,10,13,16,19-docosahexenoyl-CoA -> 2,7,10,13,16,19-docosahexenoyl-CoA  (mitochondria)
   Genes: ECI1
   Evidence: PMID 15351645
   MetaNetX MNXR157394

399. Fatty Acid Beta Oxidation (C22:6->C20:5), Mitochondrial (MAR05403)
   CoA + H2O + NAD+ + 2,7,10,13,16,19-docosahexenoyl-CoA -> (5Z,8Z,11Z,14Z,17Z)-eicosapentaenoyl-CoA + acetyl-CoA + H+ + NADH  (mitochondria)
   Genes: ACADVL and HADHA and HADHB
   Evidence: PMID 20195903, 20490924, 17143551
   MetaNetX MNXR157391

400. Fatty Acid Beta Oxidation (C24:1->C22:1), Peroxisomal (MAR05428)
   (15Z)-tetracosenoyl-CoA + CoA + FAD + H2O + NAD+ -> acetyl-CoA + FADH2 + H+ + NADH + 13-docosenoyl-CoA  (peroxisome)
   Genes: ACAA1 and EHHADH and HSD17B4 and ACOX1
   Evidence: PMID 20626744

401. Fatty Acid Beta Oxidation (C22:1->C20:1), Peroxisomal (MAR05377)
   CoA + FAD + H2O + NAD+ + 13-docosenoyl-CoA -> acetyl-CoA + FADH2 + H+ + NADH + 11-eicosenoyl-CoA  (peroxisome)
   Genes: ACAA1 and EHHADH and HSD17B4 and ACOX1
   Evidence: PMID 20626744

402. Fatty Acid Beta Xoidation (C20:1->C18:1), Peroxisomal (MAR05372)
   CoA + FAD + H2O + NAD+ + 11-eicosenoyl-CoA -> acetyl-CoA + FADH2 + H+ + NADH + 9-octadecenoyl-CoA  (peroxisome)
   Genes: ACAA1 and EHHADH and HSD17B4 and ACOX1
   Evidence: PMID 20626744, 3821403

403. Fatty Acid Beta Xoidation (C18:1->C16:1), Peroxisomal (MAR05350)
   CoA + FAD + H2O + NAD+ + 9-octadecenoyl-CoA -> 7-hexadecenoyl-CoA + acetyl-CoA + FADH2 + H+ + NADH  (peroxisome)
   Genes: ACAA1 and EHHADH and HSD17B4 and ACOX1
   Evidence: PMID 10709653, 11296696, 11330072, 16766224, 3821403

404. Fatty Acid Beta Xoidation (C16:1->C14:1), Peroxisomal (MAR05189)
   7-hexadecenoyl-CoA + CoA + FAD + H2O + NAD+ -> 5-tetradecenoyl-CoA + acetyl-CoA + FADH2 + H+ + NADH  (peroxisome)
   Genes: ACAA1 and EHHADH and HSD17B4 and ACOX1
   Evidence: PMID 10709653, 11296696, 11330072, 16766224

405. Fatty Acid Beta Xoidation (C14:1->C12:1), Peroxisomal (MAR05119)
   5-tetradecenoyl-CoA + CoA + FAD + H2O + NAD+ -> (3Z)-dodecenoyl-CoA + acetyl-CoA + FADH2 + H+ + NADH  (peroxisome)
   Genes: ACAA1 and EHHADH and HSD17B4 and ACOX1
   Evidence: PMID 10709653, 11296696, 11330072, 16766224

406. Fatty Acid Beta Oxidation (C5->C5Oh), Mitochondrial (MAR05999), EC 4.2.1.-
   3-methylcrotonyl-CoA + H2O -> 3-hydroxyisovaleryl-CoA  (mitochondria)
   Genes: AUH
   Evidence: PMID 8582058
   Rhea 31081, 31079; KEGG R04137; MetaNetX MNXR190216

407. Transport of 3-Hydroxyisovalerylcoa from Mitochondria into the Cytosol (MAR06503)
   3-hydroxyisovaleryl-CoA [mitochondria] <-> 3-hydroxyisovaleryl-CoA [cytosol]
   Genes: DBI
   Evidence: PMID 20511713, 11859412, 16908521, 8001684
   MetaNetX MNXR158232

408. Fatty Acid Beta Oxidation (C9Br->C7Br), Mitochondrial (MAR06346)
   CoA + FAD + H2O + NAD+ + 4,8-dimethylnonanoyl-CoA -> acetyl-CoA + FADH2 + H+ + NADH + 2,6-dimethylheptanoyl-CoA  (mitochondria)
   Genes: ACADM
   Evidence: PMID 9469587, 9714723, 11591435
   MetaNetX MNXR99272

409. Fatty Acid Beta Oxidation Trans (C18:2->C16:2), Mitochondrial (MAR06452)
   (6Z,9Z)-octadecadienoyl-CoA + CoA + FAD + H2O + NAD+ -> acetyl-CoA + FADH2 + H+ + NADH + trans7,10-hexadecadienoyl-CoA  (mitochondria)
   Genes: ACADVL and HADHA and HADHB
   Evidence: PMID 20195903, 20490924, 17143551

410. Fatty Acid Beta Oxidation (C16:2->C16:2Oh), Mitochondrial (MAR05192)
   FAD + H2O + trans7,10-hexadecadienoyl-CoA -> FADH2 + 3-hydroxy trans7,10-hexadecadienoyl-CoA  (mitochondria)
   Genes: ACADVL and HADHA
   Evidence: PMID 21281499

411. diazepam binding inhibitor, acyl-CoA binding protein (MAR04616)
   3-hydroxy trans7,10-hexadecadienoyl-CoA [mitochondria] <-> 3-hydroxy trans7,10-hexadecadienoyl-CoA [cytosol]
   Genes: DBI
   Evidence: PMID 20511713, 11859412, 16908521, 8001684
   MetaNetX MNXR155000

412. Fatty Acid Beta Oxidation Trans (C16:2->C14:2), Mitochondrial (MAR06449)
   CoA + FAD + H2O + NAD+ + trans7,10-hexadecadienoyl-CoA -> acetyl-CoA + FADH2 + H+ + NADH + trans5,8tetradecadienoyl-CoA  (mitochondria)
   Genes: ACADVL and HADHA and HADHB
   Evidence: PMID 20195903, 20490924, 17143551

413. Fatty Acid Beta Oxidation (C14:2->C14:2Oh), Mitochondrial (MAR05176)
   FAD + H2O + trans5,8tetradecadienoyl-CoA -> FADH2 + 3-hydroxy trans5,8tetradecadienoyl-CoA  (mitochondria)
   Genes: ACADVL and HADHA
   Evidence: PMID 21281499
   MetaNetX MNXR157341

414. diazepam binding inhibitor, acyl-CoA binding protein (MAR04578)
   3-hydroxy trans5,8tetradecadienoyl-CoA [mitochondria] <-> 3-hydroxy trans5,8tetradecadienoyl-CoA [cytosol]
   Genes: DBI
   Evidence: PMID 20511713, 11859412, 16908521, 8001684
   MetaNetX MNXR154983

415. Fatty Acid Beta Oxidation Trans (C14:2->C12:2), Mitochondrial (MAR06437)
   CoA + FAD + H2O + NAD+ + trans5,8tetradecadienoyl-CoA -> acetyl-CoA + FADH2 + H+ + NADH + trans3,6dodecadienoyl-CoA  (mitochondria)
   Genes: ACADVL and HADHA and HADHB
   Evidence: PMID 20195903, 20490924, 17143551

416. Isomerization Trans (C12:2), Mitochondrial (MAR06418), EC 5.3.3.8
   trans3,6dodecadienoyl-CoA -> trans2,6dodecadienoyl-CoA  (mitochondria)
   Genes: ECI1
   Evidence: PMID 15351645

417. Fatty Acid Beta Oxidation Trans (C12:2->C10:1), Mitochondrial (MAR06407)
   CoA + H2O + NAD+ + trans2,6dodecadienoyl-CoA -> acetyl-CoA + H+ + NADH + trans4decenoyl-CoA  (mitochondria)
   Genes: ECHS1 and HADH and ACAA2
   Evidence: PMID 20195903, 20490924, 17143551
   MetaNetX MNXR157420

418. Fatty Acid Beta Oxidation Trans (C10:1->C10:2), Mitochondrial (MAR06378), EC 1.3.8.7
   FAD + trans4decenoyl-CoA -> FADH2 + cis2trans4decadienoyl-CoA  (mitochondria)
   Genes: ACADM
   Evidence: PMID 15337167

419. Fatty Acid Beta Oxidation Trans (C10:2->C10:1), Mitochondrial (MAR06390), EC 1.3.1.124
   H+ + NADPH + cis2trans4decadienoyl-CoA -> NADP+ + trans-3-decenoyl-CoA  (mitochondria)
   Genes: DECR1
   Evidence: PMID 7818482
   MetaNetX MNXR204731

420. Hydrolysis of Trans7, 10-Hexadecadienoylcoa to 7Z, 10Z-Hexadecadienoic Acid (MAR11736), EC 3.1.2.2
   H2O + trans7,10-hexadecadienoyl-CoA -> CoA + H+ + 7Z,10Z-hexadecadienoic acid  (mitochondria)
   Genes: ACOT7 or ACOT8 or ACOT13 or ACOT2
   Evidence: PMID 11755680

421. transport of glutaryl-CoA from mitochondria into cytosol (MAR06485)
   glutaryl-CoA [mitochondria] <-> glutaryl-CoA [cytosol]
   Genes: DBI
   Evidence: PMID 20511713, 11859412, 16908521, 8001684
   MetaNetX MNXR157834

422. transport of (S)-3-hydroxydecanoyl-CoA from mitochondria into the cytosol (MAR06487)
   (S)-hydroxydecanoyl-CoA [mitochondria] <-> (S)-hydroxydecanoyl-CoA [cytosol]
   Genes: DBI
   Evidence: PMID 20511713, 11859412, 16908521, 8001684
   MetaNetX MNXR188221

423. transport of isovaleryl-CoA from mitochondria into cytosol (MAR06593)
   isovaleryl-CoA [mitochondria] -> isovaleryl-CoA [cytosol]
   Genes: DBI
   Evidence: PMID 20511713, 11859412, 16908521, 8001684
   MetaNetX MNXR100894

424. Uptake of Vaccenic Acid (MAR06604)
   ATP [cytosol] + cis-vaccenic acid [extracellular] + CoA [cytosol] -> AMP [cytosol] + PPi [cytosol] + 11-octadecenoyl-CoA [cytosol]
   Genes: SLC27A5 or SLC27A6 or SLC27A1 or SLC27A2 or SLC27A3 or SLC27A4
   Evidence: PMID 16868315, 17901542, 16357361, 17495600
   MetaNetX MNXR144145

425. Activation of Succinate (MAR06846)
   ATP + CoA + succinate -> AMP + PPi + succinyl-CoA  (cytosol)
   Evidence: PMID 16103133
   MetaNetX MNXR162795

426. Hydrolysis of tetradecadienoyl-CoA to Cis-5, 8-Tetradecadienoic Acid (MAR09950), EC 3.1.2.2
   H2O + tetradecadienoyl-CoA -> CoA + H+ + cia-5,8, tetradecadienoic acid  (cytosol)

427. hydrolysis of fatty acyl-CoA (14:1) (MAR11294), EC 3.1.2.2
   H2O + tetradecenoyl-CoA (N-C14:1) -> (9E)-tetradecenoic acid + CoA + H+  (cytosol)
   Genes: ACOT1

428. Hexanoyl-CoA hydrolase (MAR11544), EC 3.1.2.2
   H2O + hexanoyl-CoA -> CoA + H+ + hexanoic acid  (cytosol)
   Genes: ACOT12
   Evidence: PMID 8371066
   Rhea 40115; MetaNetX MNXR190992
   Note: https://www.springer.com/gp/book/9789400957800

429. Formation of 5-Hydroxy-Hexanoate (MAR11545)
   H+ + hexanoic acid + NADPH + O2 -> H2O + NADP+ + 5-hydroxyhexanoic acid  (cytosol)
   Evidence: PMID 8371066
   MetaNetX MNXR154071
   Note: https://www.springer.com/gp/book/9789400957800

430. Formation of 7-Hydroxy-Octanoate (MAR11548)
   H+ + NADPH + O2 + octanoic acid -> H2O + NADP+ + 7-Hydroxy-Octanoate  (cytosol)
   Evidence: PMID 8799296, 2094705
   MetaNetX MNXR154139

431. Formation of Ethylmalonyl Coa (MAR11551)
   butyryl-CoA + CO2 -> H+ + ethylmalonyl-CoA  (cytosol)
   Evidence: PMID 500826, 8283379, 22133302, 8725270
   Rhea 32131; KEGG R09958; MetaNetX MNXR173886

432. Formation of ethylmalonic acid (MAR11552)
   H2O + ethylmalonyl-CoA -> CoA + H+ + ethylmalonic acid  (cytosol)
   Evidence: PMID 500826, 8283379, 22133302, 8725270
   MetaNetX MNXR156284

433. Formation of Methyl-Succinyl Coa (MAR11558), EC 1.1.1.27
   ethylmalonyl-CoA -> methyl-succinyl-CoA  (cytosol)
   Evidence: PMID 8799296, 2094705
   MetaNetX MNXR190382

434. Formation of Methyl-Succinate (MAR11559)
   H2O + methyl-succinyl-CoA -> CoA + H+ + Methyl-Succinate  (cytosol)
   Evidence: PMID 8799296, 2094705
   MetaNetX MNXR159599

435. Dehydrogenation of Heptadecanoyl Coa (MAR11744), EC 1.3.8.8
   FAD + heptadecanoyl-CoA -> FADH2 + trans-delta-2-heptadecanoyl-CoA  (mitochondria)
   Genes: ACADL
   Note: Harpers illustrated Biochemistry (2009) 28th edition ISBN:9781282335806

436. Hydrolysis of Heptadecenoyl Coa (MAR11745), EC 3.1.2.2
   H2O + trans-delta-2-heptadecanoyl-CoA -> CoA + H+ + trans-delta-2-heptadecanoic acid  (mitochondria)
   Genes: ACOT7 or ACOT8 or ACOT13 or ACOT2
   Evidence: PMID 11755680

437. acyl-CoA thioesterase (trans,cis,cis-2,11,14...) (MAR11749), EC 3.1.2.2
   H2O + trans,cis,cis-2,11,14-eicosatrienoyl-CoA -> CoA + H+ + trans,cis,cis-2,11,14-eicosatrienoic acid  (cytosol)
   Genes: ACOT7 or ACOT13 or ACOT11 or ACOT1
   Evidence: PMID 11755680